Methionine and cysteine metabolism in Enterococcus faecium E1133
Subsystem of AGORA2 Enterococcus faecium E1133, a genome-scale metabolic model of Enterococcus faecium E1133, version 2.01. It holds 12 reactions and 18 genes.

1. S-adenosylhomocysteine nucleosidase reversible (AHCYSNS_r), EC 3.2.2.9
   S-Adenosyl-L-homocysteine + H2O ⇌ Adenine + S-Ribosyl-L-homocysteine  (cytosol)
   Genes: OGS_RS10460 and OGS_RS10460

2. S-ribosylhomocysteine cleavage enzyme (RHCCE), EC 4.4.1.21
   S-Ribosyl-L-homocysteine → 4,5-dihydroxy-2,3-pentanedione + L-homocysteine  (cytosol)
   Genes: OGS_RS13155

3. Cystathionine Beta-Synthase (CYSTS), EC 4.2.1.22
   L-homocysteine + L-serine → L-cystathionine + H2O  (cytosol)
   Genes: 1138890.3.1527_8.peg or 1138890.3.633_5.peg

4. Cystathionine G-Lyase (CYSTGL), EC 4.4.1.1
   L-cystathionine + H2O → 2-Oxobutanoate + L-cysteine + Ammonium  (cytosol)
   Genes: OGS_RS13160

5. Cysteine Desulfhydrase (CYSDS), EC 4.4.1.1
   L-cysteine + H2O → Hydrogen sulfide + Ammonium + Pyruvate  (cytosol)
   Genes: OGS_RS13160 or OGS_RS09215

6. cysteine synthase (CYSS), EC 2.5.1.47
   O-Acetyl-L-serine + Hydrogen sulfide → Acetate + L-cysteine + H+  (cytosol)
   Genes: 1138890.3.1527_8.peg or 1138890.3.633_5.peg

7. cysteine synthase (Thiosulfate) (CYSS3r), EC 2.5.1.47
   O-Acetyl-L-serine + Reduced thioredoxin + thiosulfate(2-) ⇌ Acetate + L-cysteine + H+ + Sulfite + Oxidized thioredoxin  (cytosol)
   Genes: OGS_RS06940

8. L-methionine-S-oxide reductase, reversible (METSOXR1r), EC 1.8.4.13, 1.8.4.14
   L-Methionine Sulfoxide + Reduced thioredoxin ⇌ H2O + L-methionine + Oxidized thioredoxin  (cytosol)
   Genes: OGS_RS17345 or OGS_RS14885 or OGS_RS07865

9. Methionine Adenosyltransferase (METAT), EC 2.5.1.6
   ATP + H2O + L-methionine → S-Adenosyl-L-methionine + phosphate + Diphosphate  (cytosol)
   Genes: OGS_RS10050

10. 5 methyltetrahydropteroyltriglutamate homocysteine S methyltransferase (MTHPTGHM), EC 2.1.1.14
   5 Methyltetrahydropteroyltri L glutamate + L-homocysteine → L-methionine + Tetrahydropteroyltri L glutamate  (cytosol)
   Genes: 1138890.3.1149_20.peg or 1138890.3.313_20.peg

11. Serine acetyltransferase (EC 2.3.1.30) (SERATi)
   Acetyl-CoA + L-serine → O-Acetyl-L-serine + CoA  (cytosol)
   Genes: 1138890.3.1435_2.peg or 1138890.3.1456_1.peg or 1138890.3.1535_3.peg

12. L-Serine Ammonia-Lyase Ec:4.3.1.17 (r0060)
   L-serine → Ammonium + Pyruvate  (cytosol)
   Genes: OGS_RS04370 and OGS_RS04365

Genes: OGS_RS10460, OGS_RS13160, OGS_RS09215, 1138890.3.1527_8.peg, 1138890.3.633_5.peg, OGS_RS06940, OGS_RS10050, OGS_RS17345, OGS_RS14885, OGS_RS07865, 1138890.3.1149_20.peg, 1138890.3.313_20.peg, OGS_RS13155, 1138890.3.1435_2.peg, 1138890.3.1456_1.peg, 1138890.3.1535_3.peg, OGS_RS04370, OGS_RS04365